Bacterial secretion system - Agrobacterium pusense IRBG74
KEGG pathway rir03070
Organism: Agrobacterium pusense IRBG74 (Prokaryotes > Bacteria > Alphaproteobacteria > Agrobacterium)
Derived from the reference map by orthology, which does not show that the pathway is active here.
Only part of this genome's gene assignments is listed here.
Class: Environmental Information Processing > Membrane transport

Gram-negative bacteria secrete a wide range of proteins whose functions include biogenesis of organelles, such as pilli and flagella, nutrient acquisition, virulence, and efflux of drugs and other toxins. Six distinct secretion systems have been shown to mediate protein export through the inner and outer membranes of Gram-negative bacteria. These pathways are highly conserved throughout the Gram-negative bacterial species. In Gram-positive bacteria, secreted proteins are commonly translocated across the single membrane by the Sec pathway or the two-arginine (Tat) pathway.

Genes:
secA (BN877_II0536): Preprotein translocase secA subunit [K03070; EC 7.4.2.8]
secB (BN877_I0007): preprotein translocase subunit SecB [K03071]
secE (BN877_I2065): preprotein translocase subunit SecE [K03073]
secY (BN877_I2026): preprotein translocase subunit SecY [K03076]
ffh (BN877_I2784): 4.5S-RNP protein, GTP-binding export factor, part of signal recognition particle with 4.5 RNA, ffh family [K03106; EC 3.6.5.4]
ftsY (BN877_I2780): fused signal recognition particle receptor [K03110]
tatB (BN877_I1666): sec-independent protein translocase protein TatB [K03117]
BN877_p0176: P-type DNA transfer ATPase VirB11 [K03196; EC 7.4.2.8]
trbC (BN877_p0166): type IV secretion system protein VirB2 [K03197]
trbD (BN877_p0167): type IV secretion system protein VirB3 [K03198]
trbE (BN877_p0168): TrbE [K03199; EC 7.4.2.8]
BN877_II1676: Type IV secretory pathway, VirD4 component [K03205; EC 7.4.2.8]
traG (BN877_p0177): TraG [K03205; EC 7.4.2.8]
yajC (BN877_I1533): preprotein translocase subunit YajC [K03210]
oaxA (BN877_I0385): Inner membrane protein oxaA [K03217]
